Pathway: Pyrimidine metabolism - Streptococcus agalactiae 09mas018883
KEGG pathway sagm00240
Organism: Streptococcus agalactiae 09mas018883 (Prokaryotes > Bacteria > Bacilli > Streptococcus)
Derived from the reference map by orthology, which does not show that the pathway is active here.
Class: Metabolism > Nucleotide metabolism

[Pyrimidine deoxyribonucleotide biosynthesis, UDP => dTTP (module M00938, complete in this genome)]
1) UDP => dUDP. dUDP + Thioredoxin disulfide + H2O <=> Thioredoxin + UDP (R02018, EC 1.17.4.1). Catalysed by ribonucleoside-diphosphate reductase alpha chain: BSA_9070, BSA_5080; ribonucleoside-diphosphate reductase beta chain: BSA_9060, BSA_5060.
2) dUDP <=> dUTP. ATP + dUDP <=> ADP + dUTP (R02331, EC 2.7.4.6). Catalysed by nucleoside-diphosphate kinase: BSA_9870.
3) dUTP => dUMP. dUTP + H2O <=> dUMP + Diphosphate (R02100, EC 3.6.1.23). Catalysed by dUTP diphosphatase: BSA_1620.
4) dUMP => dTMP. dUMP + 5,10-Methylenetetrahydrofolate <=> Dihydrofolate + dTMP (R02101, EC 2.1.1.45). Catalysed by thymidylate synthase: BSA_13940.
5) dTMP => dTDP. ATP + dTMP <=> ADP + dTDP (R02094, EC 2.7.4.9). Catalysed by dTMP kinase: BSA_16390.
6) dTDP <=> dTTP. ATP + dTDP <=> ADP + dTTP (R02093, EC 2.7.4.6). Catalysed by nucleoside-diphosphate kinase: BSA_9870.

[Pyrimidine ribonucleotide biosynthesis, UMP => UDP/UTP,CDP/CTP (module M00052, complete in this genome)]
1) UMP <=> UDP. ATP + UMP <=> ADP + UDP (R00158, EC 2.7.4.22). Catalysed by uridylate kinase: BSA_15870.
2) UDP <=> UTP. ATP + UDP <=> ADP + UTP (R00156, EC 2.7.4.6). Catalysed by nucleoside-diphosphate kinase: BSA_9870.
3) UTP => CTP. ATP + UTP + Ammonia <=> ADP + Orthophosphate + CTP (R00571, EC 6.3.4.2). Catalysed by CTP synthase: BSA_1590. Alternatively: ATP + UTP + L-Glutamine + H2O <=> ADP + Orthophosphate + CTP + L-Glutamate (R00573, EC 6.3.4.2). Catalysed by CTP synthase: BSA_1590.
4) CTP <=> CDP. ATP + CDP <=> ADP + CTP (R00570, EC 2.7.4.6). Catalysed by nucleoside-diphosphate kinase: BSA_9870.

[Deoxyribonucleotide biosynthesis, ADP/GDP/CDP/UDP => dATP/dGTP/dCTP/dUTP (module M00053, complete in this genome)]
1) ADP => dADP. dADP + Thioredoxin disulfide + H2O <=> Thioredoxin + ADP (R02017, EC 1.17.4.1). Catalysed by ribonucleoside-diphosphate reductase alpha chain: BSA_9070, BSA_5080; ribonucleoside-diphosphate reductase beta chain: BSA_9060, BSA_5060.
2) dADP => dATP. ATP + dADP <=> ADP + dATP (R01137, EC 2.7.4.6). Catalysed by nucleoside-diphosphate kinase: BSA_9870.
3) New starting compound: GDP => dGDP. dGDP + Thioredoxin disulfide + H2O <=> GDP + Thioredoxin (R02019, EC 1.17.4.1). Catalysed by ribonucleoside-diphosphate reductase alpha chain: BSA_9070, BSA_5080; ribonucleoside-diphosphate reductase beta chain: BSA_9060, BSA_5060.
4) dGDP => dGTP. ATP + dGDP <=> ADP + dGTP (R01857, EC 2.7.4.6). Catalysed by nucleoside-diphosphate kinase: BSA_9870.
5) New starting compound: CDP => dCDP. dCDP + Thioredoxin disulfide + H2O <=> Thioredoxin + CDP (R02024, EC 1.17.4.1). Catalysed by ribonucleoside-diphosphate reductase alpha chain: BSA_9070, BSA_5080; ribonucleoside-diphosphate reductase beta chain: BSA_9060, BSA_5060.
6) dCDP <=> dCTP. ATP + dCDP <=> ADP + dCTP (R02326, EC 2.7.4.6). Catalysed by nucleoside-diphosphate kinase: BSA_9870.
7) New starting compound: UDP => dUDP. Reaction R02018 (BSA_9070, BSA_5080, BSA_9060, BSA_5060), as in step 1 of module M00938.
8) dUDP <=> dUTP. Reaction R02331 (BSA_9870), as in step 2 of module M00938.

[De novo pyrimidine biosynthesis, glutamine (+ PRPP) => UMP (module M00051, partly present)]
1) L-Glutamine => Carbamoyl phosphate. 2 ATP + L-Glutamine + HCO3- + H2O <=> 2 ADP + Orthophosphate + L-Glutamate + Carbamoyl phosphate (R00575, EC 6.3.5.5). Catalysed by carbamoyl-phosphate synthase large subunit: BSA_11160, BSA_14430; carbamoyl-phosphate synthase small subunit: BSA_11170, BSA_14440.
2) Carbamoyl phosphate => N-Carbamoyl-L-aspartate. Carbamoyl phosphate + L-Aspartate <=> Orthophosphate + N-Carbamoyl-L-aspartate (R01397, EC 2.1.3.2). Catalysed by aspartate carbamoyltransferase catalytic subunit: BSA_11180.
3) N-Carbamoyl-L-aspartate <=> (S)-Dihydroorotate. (S)-Dihydroorotate + H2O <=> N-Carbamoyl-L-aspartate (R01993, EC 3.5.2.3). Catalysed by dihydroorotase: BSA_11190.
4) (S)-Dihydroorotate <=> Orotate. (S)-Dihydroorotate + Fumarate <=> Orotate + Succinate (R01867, EC 1.3.98.1). Catalysed by dihydroorotate dehydrogenase (fumarate): BSA_5950.
5) Orotate + 5-Phospho-alpha-D-ribose 1-diphosphate <=> Orotidine 5'-phosphate. Orotidine 5'-phosphate + Diphosphate <=> Orotate + 5-Phospho-alpha-D-ribose 1-diphosphate (R01870, EC 2.4.2.10). Catalysed by orotate phosphoribosyltransferase: BSA_11200.
6) Orotidine 5'-phosphate => UMP. Orotidine 5'-phosphate <=> UMP + CO2 (R00965, EC 4.1.1.23). Catalysed by orotidine-5'-phosphate decarboxylase: BSA_11210.

[Further reactions]
- 3-Oxopropanoate => 3-Hydroxypropanoate. 3-Hydroxypropanoate + NADP+ <=> 3-Oxopropanoate + NADPH + H+ (R09289, EC 1.1.1.-). Catalysed by 3-hydroxy acid dehydrogenase / malonic semialdehyde reductase: BSA_11600.
- Uracil => UMP. UMP + Diphosphate <=> Uracil + 5-Phospho-alpha-D-ribose 1-diphosphate (R00966, EC 2.4.2.9). Catalysed by uracil phosphoribosyltransferase: BSA_16480; pyrimidine operon attenuation protein / uracil phosphoribosyltransferase: BSA_14450.
- UMP => Uridine. UMP + H2O <=> Uridine + Orthophosphate (R00963, EC 3.1.3.5). Catalysed by 5'-nucleotidase: BSA_14120.
- Uridine => UMP. ATP + Uridine <=> ADP + UMP (R00964, EC 2.7.1.48). Catalysed by uridine kinase: BSA_9140.
- Uridine => UMP. UTP + Uridine <=> UDP + UMP (R00967). Catalysed by uridine kinase: BSA_9140.
- Uridine => UMP. GTP + Uridine <=> GDP + UMP (R00968, EC 2.7.1.48). Catalysed by uridine kinase: BSA_9140.
- Uridine => UMP. ITP + Uridine <=> IDP + UMP (R00970). Catalysed by uridine kinase: BSA_9140.
- Uridine <=> Uracil. Uridine + Orthophosphate <=> Uracil + alpha-D-Ribose 1-phosphate (R01876, EC 2.4.2.3). Catalysed by uridine phosphorylase: BSA_20600.
- Uridine => UMP. dGTP + Uridine <=> dGDP + UMP (R01880). Catalysed by uridine kinase: BSA_9140.
- Uridine => UMP. dTTP + Uridine <=> dTDP + UMP (R02097). Catalysed by uridine kinase: BSA_9140.
- Uridine => UMP. dCTP + Uridine <=> dCDP + UMP (R02327). Catalysed by uridine kinase: BSA_9140.
- Uridine => UMP. dUTP + Uridine <=> dUDP + UMP (R02332). Catalysed by uridine kinase: BSA_9140.
- dUMP => dUDP. ATP + dUMP <=> ADP + dUDP (R02098, EC 2.7.4.9). Catalysed by dTMP kinase: BSA_16390.
- dUMP => Deoxyuridine. dUMP + H2O <=> Deoxyuridine + Orthophosphate (R02102, EC 3.1.3.5). Catalysed by 5'-nucleotidase: BSA_14120.
- Deoxyuridine => dUMP. ATP + Deoxyuridine <=> ADP + dUMP (R02099, EC 2.7.1.21). Catalysed by thymidine kinase: BSA_11480.
- Deoxyuridine <=> Uracil. Deoxyuridine + Orthophosphate <=> Uracil + 2-Deoxy-D-ribose 1-phosphate (R02484, EC 2.4.2.3). Catalysed by uridine phosphorylase: BSA_20600.
- dTMP => Thymidine. dTMP + H2O <=> Thymidine + Orthophosphate (R01569, EC 3.1.3.5). Catalysed by 5'-nucleotidase: BSA_14120.
- Thymidine => dTMP. ATP + Thymidine <=> ADP + dTMP (R01567, EC 2.7.1.21). Catalysed by thymidine kinase: BSA_11480.
- UTP => dUTP. UTP + Formate <=> dUTP + CO2 + H2O (R11635, EC 1.1.98.6). Catalysed by ribonucleoside-triphosphate reductase (formate): BSA_20740.
- Cytidine => CMP. ATP + Cytidine <=> ADP + CMP (R00513, EC 2.7.1.48). Catalysed by uridine kinase: BSA_9140.
- CMP => Cytidine. CMP + H2O <=> Cytidine + Orthophosphate (R00511, EC 3.1.3.5). Catalysed by 5'-nucleotidase: BSA_14120.
- Cytidine => CMP. UTP + Cytidine <=> UDP + CMP (R00516). Catalysed by uridine kinase: BSA_9140.
- CMP <=> CDP. ATP + CMP <=> ADP + CDP (R00512, EC 2.7.4.25). Catalysed by CMP/dCMP kinase: BSA_14660.
- dCMP => dUMP. dCMP + H2O <=> dUMP + Ammonia (R01663, EC 3.5.4.12). Catalysed by dCMP deaminase: dCMP deaminase (BSA_17600).
- dCMP => Deoxycytidine. dCMP + H2O <=> Deoxycytidine + Orthophosphate (R01664, EC 3.1.3.5). Catalysed by 5'-nucleotidase: BSA_14120.
- dCMP <=> dCDP. ATP + dCMP <=> ADP + dCDP (R01665, EC 2.7.4.25). Catalysed by CMP/dCMP kinase: BSA_14660.
- 2'-Deoxy-5-hydroxymethylcytidine-5'-diphosphate => 2'-Deoxy-5-hydroxymethylcytidine-5'-triphosphate. 2'-Deoxy-5-hydroxymethylcytidine-5'-diphosphate + ATP <=> 2'-Deoxy-5-hydroxymethylcytidine-5'-triphosphate + ADP (R00139, EC 2.7.4.6). Catalysed by nucleoside-diphosphate kinase: BSA_9870.
- Deoxycytidine => Deoxyuridine. Deoxycytidine + H2O <=> Deoxyuridine + Ammonia (R02485, EC 3.5.4.5). Catalysed by cytidine deaminase: BSA_10130.
- Cytidine => CMP. GTP + Cytidine <=> GDP + CMP (R00517, EC 2.7.1.48). Catalysed by uridine kinase: BSA_9140.
- Cytidine => CMP. dATP + Cytidine <=> dADP + CMP (R01548). Catalysed by uridine kinase: BSA_9140.
- Cytidine => Uridine. Cytidine + H2O <=> Uridine + Ammonia (R01878, EC 3.5.4.5). Catalysed by cytidine deaminase: BSA_10130.
- Cytidine => CMP. dGTP + Cytidine <=> dGDP + CMP (R02091). Catalysed by uridine kinase: BSA_9140.
- Cytidine => CMP. dCTP + Cytidine <=> dCDP + CMP (R02371). Catalysed by uridine kinase: BSA_9140.
- Cytidine => CMP. dUTP + Cytidine <=> dUDP + CMP (R02372). Catalysed by uridine kinase: BSA_9140.
- CTP => dCTP. CTP + Formate <=> dCTP + CO2 + H2O (R11636, EC 1.1.98.6). Catalysed by ribonucleoside-triphosphate reductase (formate): BSA_20740.
- 2',3'-Cyclic UMP => 3'-UMP. 2',3'-Cyclic UMP + H2O <=> 3'-UMP (R03538, EC 3.1.4.16). Catalysed by 2',3'-cyclic-nucleotide 2'-phosphodiesterase / 3'-nucleotidase: BSA_19580.
- 3'-UMP => Uridine. 3'-UMP + H2O <=> Uridine + Orthophosphate (R01877, EC 3.1.3.6). Catalysed by 2',3'-cyclic-nucleotide 2'-phosphodiesterase / 3'-nucleotidase: BSA_19580.
- 2',3'-Cyclic CMP => 3'-CMP. 2',3'-Cyclic CMP + H2O <=> 3'-CMP (R03929, EC 3.1.4.16). Catalysed by 2',3'-cyclic-nucleotide 2'-phosphodiesterase / 3'-nucleotidase: BSA_19580.
- 3'-CMP => Cytidine. 3'-CMP + H2O <=> Cytidine + Orthophosphate (R02370, EC 3.1.3.6). Catalysed by 2',3'-cyclic-nucleotide 2'-phosphodiesterase / 3'-nucleotidase: BSA_19580.

[Modules complete in this genome]
- Pyrimidine ribonucleotide biosynthesis, UMP => UDP/UTP,CDP/CTP (M00052)
- Deoxyribonucleotide biosynthesis, ADP/GDP/CDP/UDP => dATP/dGTP/dCTP/dUTP (M00053)
- Pyrimidine deoxyribonucleotide biosynthesis, UDP => dTTP (M00938)
